# Pinene, camphor and geraniol degradation - Francisella sp. LA112445
KEGG pathway frl00907
Organism: Francisella sp. LA112445 (Prokaryotes > Bacteria > other Gammaproteobacteria > Francisella)
Genes are placed on KEGG's reference pathway by orthology. The organism may not use every step.
Class: Metabolism > Metabolism of terpenoids and polyketides

[Reactions]
7-Methyl-3-oxo-6-octenoyl-CoA => 5-Methylhex-4-enoyl-CoA. 7-Methyl-3-oxo-6-octenoyl-CoA + CoA <=> 5-Methylhex-4-enoyl-CoA + Acetyl-CoA (R08091, EC 2.3.1.16). Catalysed by acetyl-CoA acyltransferase: FIP56_02665.
5-Methyl-3-oxo-4-hexenoyl-CoA => 3-Methylcrotonyl-CoA. 5-Methyl-3-oxo-4-hexenoyl-CoA + CoA <=> 3-Methylcrotonyl-CoA + Acetyl-CoA (R08095, EC 2.3.1.16). Catalysed by acetyl-CoA acyltransferase: FIP56_02665.
